gapfilled (petemeng/metagenomics-best-practices): Purine metabolism (De novo)
Organism: an organism or community that the file does not name
3 reactions and 4 genes.
The model file names no subsystems; reactions are grouped by the subsystem or pathway that their identifiers have in BiGG, VMH, KEGG or MetaCyc, so a group may be only a fragment of its pathway.

reaction | equation | compartment | EC | gene rule | PMID
Phosphoribosylamine---glycine ligase | ATP + Glycine + 5-Phospho-beta-D-ribosylamine <=> ADP + N1-(5-Phospho-D-ribosyl)glycinamide + H+ + Phosphate | cytosol | 6.3.4.13 | SGB_002__k141_16170_19 | -
Phosphoribosylformylglycinamidine cyclo-ligase | ATP + 2-(Formamido)-N1-(5-phospho-D-ribosyl)acetamidine => ADP + 5-amino-1-(5-phospho-D-ribosyl)imidazole + Phosphate + H+ | cytosol | 6.3.3.1 | SGB_002__k141_20443_126 | -
Phosphoribosylaminoimidazole carboxylase  ATP dependent | 5-amino-1-(5-phospho-D-ribosyl)imidazole + ATP + CO2 + H2O => 5-amino-1-(5-phospho-D-ribosyl)imidazole-4-carboxylate + ADP + 2 H+ + Phosphate | cytosol | - | SGB_002__k141_16170_28 or (SGB_002__k141_16170_28 and SGB_002__k141_16170_29) | -

Genes: SGB_002__k141_16170_28, SGB_002__k141_16170_29, SGB_002__k141_16170_19, SGB_002__k141_20443_126